Path2Models BMID000000140960: Zeatin biosynthesis
Organism: Streptococcus pneumoniae serotype 19F (strain G54)
1 reaction and 1 gene.
The model assigns no subsystems; reactions are grouped by the KEGG pathway of their KEGG reaction, so a group may be only a fragment of its pathway. Arrows are two-way because the pipeline did not curate directions.

reaction | equation | compartment | EC | gene rule | PMID
delta2-isopentenyl-diphosphate:tRNA isopentenyltransferase | Dimethylallyl diphosphate + polynucleotide ⇌ diphosphate(3-) + tRNA containing 6-isopentenyladenosine | intracellular | 2.5.1.75, 2.5.1.8 | SPG_0612 | -